Glutamate metabolism in Pseudomonas monteilii USDA ARS USMARC 56711
Subsystem of EMBL GEMs Pseudomonas monteilii USDA ARS USMARC 56711, a genome-scale metabolic model of Pseudomonas monteilii USDA ARS USMARC 56711. It holds 6 reactions and 8 genes.
The model file names no subsystems; reactions are grouped by the subsystem or pathway that their identifiers have in BiGG, VMH, KEGG or MetaCyc, so a group may be only a fragment of its pathway.

- ATP + L-Glutamate + Ammonium -> ADP + L-Glutamine + H+ + Phosphate in the cytosol. Glutamine synthetase (EC 6.3.1.2), encoded by WP_060395256.1 or WP_060395376.1.
- L-Glutamine + H2O -> L-Glutamate + Ammonium in the cytosol. Glutaminase (EC 6.3.5.5), encoded by WP_060393180.1.
- L-Glutamate + H+ -> 4-Aminobutanoate + CO2 in the cytosol. Glutamate Decarboxylase (EC 4.1.1.15), encoded by WP_060395053.1.
- L-Glutamate + H2O + Nicotinamide adenine dinucleotide -> 2-Oxoglutarate + H+ + Nicotinamide adenine dinucleotide - reduced + Ammonium in the cytosol. Glutamate dehydrogenase  NAD (EC 1.4.1.4), encoded by WP_060394277.1.
- L-Glutamate + H2O + Nicotinamide adenine dinucleotide phosphate <-> 2-Oxoglutarate + H+ + Nicotinamide adenine dinucleotide phosphate - reduced + Ammonium in the cytosol. Glutamate dehydrogenase (NADP) (EC 1.4.1.4), encoded by WP_060392540.1.
- 2-Oxoglutarate + L-Glutamine + H+ + Nicotinamide adenine dinucleotide phosphate - reduced -> 2 L-Glutamate + Nicotinamide adenine dinucleotide phosphate in the cytosol. Glutamate synthase (NADPH) (EC 1.4.1.13), encoded by WP_060395279.1 and WP_060395280.1.